One subsystem of AGORA 1.03 Ralstonia sp. 5_7_47FAA, a genome-scale metabolic model of Ralstonia sp. 5_7_47FAA: 4 reactions and 5 genes.

1. Aminobutyraldehyde Dehydrogenase, EC 1.2.1.-, 1.2.1.19, 1.2.1.3
   4-Aminobutanal + Water + Nicotinamide adenine dinucleotide → 4-Aminobutanoate + 2 proton + Nicotinamide adenine dinucleotide - reduced  (cytosol)
   Genes: 658664.3.peg.3040 or 658664.3.peg.3096 or 658664.3.peg.766

2. 4-Aminobutyraldehyde:nad[c]+ oxidoreductase
   4-Aminobutanal + Water + Nicotinamide adenine dinucleotide phosphate ⇌ 4-Aminobutanoate + 2 proton + Nicotinamide adenine dinucleotide phosphate - reduced  (cytosol)
   Genes: 658664.3.peg.3040 or 658664.3.peg.3096 or 658664.3.peg.766

3. Aspartate 1-Decarboxylase, EC 4.1.1.11, 4.1.1.15
   L-aspartate(1-) + proton → beta-alanine + carbon dioxide  (cytosol)
   Genes: 658664.3.peg.2730

4. B-alanine-pyruvate aminotransferase, EC 2.6.1.18
   beta-alanine + pyruvate ⇌ L-alanine + 3-oxopropanoate  (cytosol)
   Genes: 658664.3.peg.852

Genes: 658664.3.peg.3040, 658664.3.peg.3096, 658664.3.peg.766, 658664.3.peg.852, 658664.3.peg.2730

Subsystem: beta-Alanine metabolism